Cardiolipin Biosynthesis CL(i-14:0/i-16:0/a-17:0/i-19:0) (SMP0063022, PW063981)

Organism: Homo sapiens
Category: Metabolite Pathway / Disease

Summary:
Cardiolipin (CL) is an important component of the inner mitochondrial membrane where it constitutes about 20% of the total lipid composition. It is essential for the optimal function of numerous enzymes that are involved in mitochondrial energy metabolism. (Wikipedia) Cardiolipin biosynthesis occurs mainly in the mitochondria, but there also exists an alternative synthesis route for CDP-diacylglycerol that takes place in the endoplasmic reticulum. This second route may supplement this pathway. All membrane-localized enzymes are coloured dark green in the image. First, dihydroxyacetone phosphate (or glycerone phosphate) from glycolysis is used by the cytosolic enzyme glycerol-3-phosphate dehydrogenase [NAD(+)] to synthesize sn-glycerol 3-phosphate. Second, the mitochondrial outer membrane enzyme glycerol-3-phosphate acyltransferase esterifies an acyl-group to the sn-1 position of sn-glycerol 3-phosphate to form 1-acyl-sn-glycerol 3-phosphate (lysophosphatidic acid or LPA). Third, the enzyme 1-acyl-sn-glycerol-3-phosphate acyltransferase converts LPA into phosphatidic acid (PA or 1,2-diacyl-sn-glycerol 3-phosphate) by esterifying an acyl-group to the sn-2 position of the glycerol backbone. PA is then transferred to the inner mitochondrial membrane to continue cardiolipin synthesis. Fourth, magnesium-dependent phosphatidate cytidylyltransferase catalyzes the conversion of PA into CDP-diacylglycerol. Fifth, CDP-diacylglycerol--glycerol-3-phosphate 3-phosphatidyltransferase synthesizes phosphatidylglycerophosphate (PGP). Sixth, phosphatidylglycerophosphatase and protein-tyrosine phosphatase dephosphorylates PGP to form phosphatidylglycerol (PG). Last, cardiolipin synthase catalyzes the synthesis of cardiolipin by transferring a phosphatidyl group from a second CDP-diacylglycerol to PG. It requires a divalent metal cation cofactor. Newly synthesized cardiolipins undergo remodeling, a process carried out by the enzyme tafazzin. A mutated tafazzin gene disrupts this post-synthetic remodeling and causes Barth syndrome (BTHS), an X-linked human disease (PMID: 16973164). BTHS patients seem to lack acyl specificity and consequently, many potential cardiolipin species can exist (PMID: 16226238).

Steps:
1. NADH + Dihydroxyacetone phosphate + Hydrogen Ion => NAD + Glycerol 3-phosphate; enzyme: Glycerol-3-phosphate dehydrogenase [NAD(+)], cytoplasmic (GPD1)
2. Isotetradecanoyl-CoA + Glycerol 3-phosphate => Coenzyme A + LPA(i-14:0/0:0); enzyme: Glycerol-3-phosphate acyltransferase 1, mitochondrial (GPAM)
3. LPA(i-14:0/0:0) + Isohexadecanoyl-CoA => Coenzyme A + PA(i-14:0/i-16:0); enzyme: 1-acyl-sn-glycerol-3-phosphate acyltransferase epsilon (AGPAT5)
4. Cytidine triphosphate + PA(i-14:0/i-16:0) => CDP-DG(i-14:0/i-16:0) + Pyrophosphate; enzyme: Phosphatidate cytidylyltransferase 2 (CDS2); EC 2.7.7.41
5. CDP-DG(i-14:0/i-16:0) + Glycerol 3-phosphate => Cytidine monophosphate + PGP(i-14:0/i-16:0); enzyme: CDP-diacylglycerol--glycerol-3-phosphate 3-phosphatidyltransferase, mitochondrial (PGS1); EC 2.7.8.5
6. Water + PGP(i-14:0/i-16:0) => PG(i-14:0/i-16:0) + Phosphate; enzyme: Phosphatidylglycerophosphatase and protein-tyrosine phosphatase 1 (PTPMT1)
7. PG(i-14:0/i-16:0) + CDP-DG(a-17:0/i-19:0) => Cytidine monophosphate + CL(i-14:0/i-16:0/a-17:0/i-19:0); enzyme: Cardiolipin synthase (CRLS1)

Linked pathways:
Glycolysis via Dihydroxyacetone phosphate

Proteins:
Phosphatidate cytidylyltransferase 2 (CDS2, O95674); Cardiolipin synthase (CRLS1, Q9UJA2); CDP-diacylglycerol--glycerol-3-phosphate 3-phosphatidyltransferase, mitochondrial (PGS1, Q32NB8); Glycerol-3-phosphate acyltransferase 1, mitochondrial (GPAM, Q9HCL2); Glycerol-3-phosphate dehydrogenase [NAD(+)], cytoplasmic (GPD1, P21695); Phosphatidylglycerophosphatase and protein-tyrosine phosphatase 1 (PTPMT1, Q8WUK0); 1-acyl-sn-glycerol-3-phosphate acyltransferase epsilon (AGPAT5, Q9NUQ2)

Metabolites:
CDP-DG(a-17:0/i-19:0); CDP-DG(i-14:0/i-16:0); CL(i-14:0/i-16:0/a-17:0/i-19:0); Coenzyme A; Cytidine monophosphate; Cytidine triphosphate; Dihydroxyacetone phosphate; Glycerol 3-phosphate; Hydrogen Ion; Isohexadecanoyl-CoA; Isotetradecanoyl-CoA; LPA(i-14:0/0:0); NAD; NADH; PA(i-14:0/i-16:0); PG(i-14:0/i-16:0); PGP(i-14:0/i-16:0); Phosphate; Pyrophosphate; Water

References:
PMID 16678169, PMID 21173190, PMID 22409430, PMID 18238778, PMID 16460752, PMID 24549054, PMID 7772607, PMID 14702039, PMID 17974005